One subsystem of model_Cauris2020 (icakin/Candidas), a genome-scale metabolic model of an organism or community that the file does not name: 4 reactions and 3 genes.

- C06459_N-Trimethyl-2-aminoethylphosphonate + C00063_CTP <-> C05674_CMP-N-trimethyl-2-aminoethylphosphonate + C00013_Diphosphate in the cytoplasmic. CTP + N-Trimethyl-2-aminoethylphosphonate <=> Diphosphate + CMP-N-trimethyl-2-aminoethylphosphonate (EC 2.7.7.15), encoded by XP_025339452.1.
- C03557_2-Aminoethylphosphonate + C00063_CTP <-> C05673_CMP-2-aminoethylphosphonate + C00013_Diphosphate in the cytoplasmic. CTP + 2-Aminoethylphosphonate <=> Diphosphate + CMP-2-aminoethylphosphonate (EC 2.7.7.14), encoded by XP_025338714.1.
- C05673_CMP-2-aminoethylphosphonate + C00641_1,2-Diacyl-sn-glycerol <-> C05675_Diacylglyceryl-2-aminoethylphosphonate + C00055_CMP in the cytoplasmic. CMP-2-aminoethylphosphonate + 1,2-Diacyl-sn-glycerol <=> CMP + Diacylglyceryl-2-aminoethylphosphonate (EC 2.7.8.1), encoded by XP_025336014.1.
- C05674_CMP-N-trimethyl-2-aminoethylphosphonate + C00641_1,2-Diacyl-sn-glycerol <-> C00055_CMP + C05676_Diacylglyceryl-N-trimethyl-2-aminoethylphosphonate in the cytoplasmic. CMP-N-trimethyl-2-aminoethylphosphonate + 1,2-Diacyl-sn-glycerol <=> CMP + Diacylglyceryl-N-trimethyl-2-aminoethylphosphonate (EC 2.7.8.2), encoded by XP_025336014.1.

Subsystem: Phosphonate and phosphinate metabolism